Path2Models BMID000000142054: Dioxin degradation
Organism: Lactobacillus casei (strain LC2W)
2 reactions and 2 genes.
The model assigns no subsystems; reactions are grouped by the KEGG pathway of their KEGG reaction, so a group may be only a fragment of its pathway. Arrows are two-way because the pipeline did not curate directions.

- H(+) + NADH(2-) + acetyl-CoA(4-) ⇌ CoA + acetaldehyde + NAD(+) in the intracellular. acetaldehyde:NAD+ oxidoreductase (CoA-acetylating) (EC 1.2.1.10), encoded by LC2W_0851. KEGG R00228.
- (3E)-2-oxohex-3-enedioate ⇌ (3E)-2-oxohex-3-enedioate in the intracellular. R03966 (EC 5.3.2.-, 5.3.2.6), encoded by LC2W_1671. KEGG R03966.

Genes: LC2W_1671, LC2W_0851